One subsystem of 196620.5 (emmamglass/PATHGENN), a genome-scale metabolic model of Staphylococcus aureus subsp. aureus MW2: 7 reactions and 19 genes.
The model file names no subsystems; reactions are grouped by the subsystem or pathway that their identifiers have in BiGG, VMH, KEGG or MetaCyc, so a group may be only a fragment of its pathway.
The model names genes by KEGG entries, such as sam:MW0786. These are probably homologs, not this organism's own genes.

reaction | equation | compartment | EC | gene rule | PMID
Aminomethyltransferase | Tetrahydrofolate + NAD + Glycine <-> 5-10-Methylenetetrahydrofolate + NADH + CO2 + NH3 | cytosol | 1.4.4.2, 1.8.1.4, 2.1.2.10 | sam:MW0786 or sau:SA1367 or sau:SA0946 or sam:MW1471 or sam:MW1487 or sam:MW1488 or snl:BJD96_01255 | -
(3R)-3-Hydroxybutanoyl-CoA hydro-lyase | (R)-3-Hydroxybutanoyl-CoA <-> Crotonyl-CoA + H2O | cytosol | 4.2.1.55 | ggh:GHH_c22030 | -
CAT | 2 H2O2 -> 2 H2O + O2 | cytosol | 1.11.1.21, 1.11.1.6 | rsa:RSal33209_0845 or sau:SA1170 | -
Phosphoglycolate Phosphatase, Glyoxysomal | 2-Phosphoglycolate + H2O -> Phosphate + Glycolate | cytosol | 3.1.3.18 | sav:SAV0572 or psab:PSAB_17015 or sam:MW0510 or ccel:CCDG5_1790 | -
Glyoxylate Reductase (Nadp+) | Glycolate + NADP <-> Glyoxalate + NADPH + H+ | cytosol | 1.1.1.26, 1.1.1.79 | bpf:BpOF4_16080 | -
Glycolate dehydrogenase (NAD) | NAD + Glycolate <-> NADH + Glyoxalate + H+ | cytosol | 1.1.1.26, 1.1.1.29, 1.1.99.14 | sam:MW0812 or sam:MW2224 | -
Nad+ Oxidoreductase | NAD + Formate -> NADH + CO2 | cytosol | 1.17.1.9, 1.2.1.2 | sam:MW0151 or sau:SA2102 | -

Subsystem: Glyoxylate and dicarboxylate metabolism